NP_bin_53_pep (JianfengLiu1/Biohydrogen_GEMs_iMeta): Oxidative Phosphorylation
Organism: an organism or community that the file does not name
11 reactions and 10 genes.
The model file names no subsystems; reactions are grouped by the subsystem or pathway that their identifiers have in BiGG, VMH, KEGG or MetaCyc, so a group may be only a fragment of its pathway.

1. ATP synthase (four protons for one ATP) (periplasm), EC 3.6.3.14
   ADP [cytosol] + 4 H+ [periplasm] + Phosphate [cytosol] <=> ATP [cytosol] + H2O [cytosol] + 3 H+ [cytosol]
   Genes: NP_bin_53_GM001525

2. Cytochrome oxidase bd (ubiquinol-8: 2 protons)
   2 H+ [cytosol] + 0.5 O2 [cytosol] + Ubiquinol-8 [cytosol] => H2O [cytosol] + 2 H+ [extracellular space] + Ubiquinone-8 [cytosol]
   Genes: NP_bin_53_GM000965 and NP_bin_53_GM000966

3. Cytochrome oxidase bd (ubiquinol-8: 2 protons) (periplasm)
   2 H+ [cytosol] + 0.5 O2 [cytosol] + Ubiquinol-8 [cytosol] => H2O [cytosol] + 2 H+ [periplasm] + Ubiquinone-8 [cytosol]
   Genes: NP_bin_53_GM000966 or (NP_bin_53_GM000965 and NP_bin_53_GM000966)

4. NADH dehydrogenase (ubiquinone-8 & 3 protons) (periplasm), EC 1.6.5.3
   4 H+ [cytosol] + NADH [cytosol] + Ubiquinone-8 [cytosol] => 3 H+ [periplasm] + NAD+ [cytosol] + Ubiquinol-8 [cytosol]
   Genes: NP_bin_53_GM000456

5. Polyphosphate kinase
   ATP + Phosphate => ADP + Diphosphate  (cytosol)
   Genes: NP_bin_53_GM000540 or NP_bin_53_GM000957

6. Polyphosphate kinase
   ATP + Diphosphate => ADP + Inorganic triphosphate  (cytosol)
   Genes: NP_bin_53_GM000540 or NP_bin_53_GM000957

7. Thioredoxin reductase (NADPH), EC 1.6.4.5, 1.8.1.9
   H+ + NADPH + Oxidized thioredoxin => NADP+ + Reduced thioredoxin  (cytosol)
   Genes: NP_bin_53_GM000238 or (NP_bin_53_GM000238 and NP_bin_53_GM002000)

8. Cytochrome oxidase bd (menaquinol-8: 2 protons) (periplasm)
   2 H+ [cytosol] + Menaquinol 8 [cytosol] + 0.5 O2 [cytosol] => H2O [cytosol] + 2 H+ [periplasm] + Menaquinone 8 [cytosol]
   Genes: NP_bin_53_GM000966 or (NP_bin_53_GM000965 and NP_bin_53_GM000966)

9. NADH dehydrogenase (menaquinone-8 & 3 protons) (periplasm), EC 1.6.5.3
   4 H+ [cytosol] + Menaquinone 8 [cytosol] + NADH [cytosol] => 3 H+ [periplasm] + Menaquinol 8 [cytosol] + NAD+ [cytosol]
   Genes: NP_bin_53_GM000456

10. Quinol monooxygenase (menaquinol 8)
   Menaquinol 8 + 2 O2 => 2 H+ + Menaquinone 8 + 2 Superoxide anion  (cytosol)

11. NADPH Quinone Reductase (Menaquinone-8)
   H+ + Menaquinone 8 + NADPH => Menaquinol 8 + NADP+  (cytosol)
   Genes: NP_bin_53_GM000096 and NP_bin_53_GM000119

Genes: NP_bin_53_GM001525, NP_bin_53_GM000965, NP_bin_53_GM000966, NP_bin_53_GM000456, NP_bin_53_GM000096, NP_bin_53_GM000119, NP_bin_53_GM000540, NP_bin_53_GM000957, NP_bin_53_GM000238, NP_bin_53_GM002000